Cardiolipin Biosynthesis CL(16:0/22:5(4Z,7Z,10Z,13Z,16Z)/20:3(11Z,14Z,17Z)/20:3(11Z,14Z,17Z)) (SMP0207927)

Organism: Homo sapiens
Category: Metabolite Pathway / Metabolic

Summary
Cardiolipin (CL) is an important component of the inner mitochondrial membrane where it constitutes about 20% of the total lipid composition. It is essential for the optimal function of numerous enzymes that are involved in mitochondrial energy metabolism (Wikipedia). Cardiolipin biosynthesis occurs mainly in the mitochondria, but there also exists an alternative synthesis route for CDP-diacylglycerol that takes place in the endoplasmic reticulum. This second route may supplement this pathway. All membrane-localized enzymes are coloured dark green in the image. First, dihydroxyacetone phosphate (or glycerone phosphate) from glycolysis is used by the cytosolic enzyme glycerol-3-phosphate dehydrogenase [NAD(+)] to synthesize sn-glycerol 3-phosphate. Second, the mitochondrial outer membrane enzyme glycerol-3-phosphate acyltransferase esterifies an acyl-group to the sn-1 position of sn-glycerol 3-phosphate to form 1-acyl-sn-glycerol 3-phosphate (lysophosphatidic acid or LPA). Third, the enzyme 1-acyl-sn-glycerol-3-phosphate acyltransferase converts LPA into phosphatidic acid (PA or 1,2-diacyl-sn-glycerol 3-phosphate) by esterifying an acyl-group to the sn-2 position of the glycerol backbone. PA is then transferred to the inner mitochondrial membrane to continue cardiolipin synthesis. Fourth, magnesium-dependent phosphatidate cytidylyltransferase catalyzes the conversion of PA into CDP-diacylglycerol. Fifth, CDP-diacylglycerol--glycerol-3-phosphate 3-phosphatidyltransferase synthesizes phosphatidylglycerophosphate (PGP). Sixth, phosphatidylglycerophosphatase and protein-tyrosine phosphatase dephosphorylates PGP to form phosphatidylglycerol (PG). Last, cardiolipin synthase catalyzes the synthesis of cardiolipin by transferring a phosphatidyl group from a second CDP-diacylglycerol to PG. It requires a divalent metal cation cofactor.

Proteins
Glycerol-3-phosphate dehydrogenase [NAD(+)], cytoplasmic (GPD1, P21695); 1-Acyl-sn-glycerol-3-phosphate acyltransferase epsilon (AGPAT5, Q9NUQ2); Phosphatidate cytidylyltransferase 2 (CDS2, O95674); CDP-diacylglycerol--glycerol-3-phosphate 3-phosphatidyltransferase, mitochondrial (PGS1, Q32NB8); Phosphatidylglycerophosphatase and protein-tyrosine phosphatase 1 (PTPMT1, Q8WUK0); Cardiolipin synthase (CRLS1, Q9UJA2); Glycerol-3-phosphate acyltransferase

Genes in the diagram
GPAM

Metabolites
CDP-DG(16:0/22:5(4Z,7Z,10Z,13Z,16Z)); Coenzyme A; Cytidine monophosphate; Cytidine triphosphate; Dihydroxyacetone phosphate; Glycerol 3-phosphate; Hydrogen Ion; LysoPA(16:0/0:0); NAD; NADH; Osbondoyl-CoA; PA(16:0/22:5(4Z,7Z,10Z,13Z,16Z)); PG(16:0/16:0); PGP(16:0/22:5(4Z,7Z,10Z,13Z,16Z)); Phosphate; Pyrophosphate; Water

Reactions among these elements
1. Dihydroxyacetone phosphate + NADH => Glycerol 3-phosphate + NAD; catalyst: Glycerol-3-phosphate dehydrogenase [NAD(+)], cytoplasmic (GPD1)
2. LysoPA(16:0/0:0) + Osbondoyl-CoA => PA(16:0/22:5(4Z,7Z,10Z,13Z,16Z)) + Coenzyme A; catalyst: 1-Acyl-sn-glycerol-3-phosphate acyltransferase epsilon (AGPAT5)
3. Cytidine triphosphate + PA(16:0/22:5(4Z,7Z,10Z,13Z,16Z)) => Pyrophosphate + CDP-DG(16:0/22:5(4Z,7Z,10Z,13Z,16Z)); catalyst: Phosphatidate cytidylyltransferase 2 (CDS2)
4. CDP-DG(16:0/22:5(4Z,7Z,10Z,13Z,16Z)) + Glycerol 3-phosphate => PGP(16:0/22:5(4Z,7Z,10Z,13Z,16Z)) + Cytidine monophosphate; catalyst: CDP-diacylglycerol--glycerol-3-phosphate 3-phosphatidyltransferase, mitochondrial (PGS1)

References
PMID 16678169, PMID 21173190, PMID 22409430, PMID 18238778, PMID 24549054, PMID 7772607, PMID 14702039, PMID 17974005